Biosynthesis of cofactors - Petroclostridium sp. X23
KEGG pathway petr01240
Organism: Petroclostridium sp. X23 (Prokaryotes > Bacteria > Clostridia > Petroclostridium)
Genes are placed on KEGG's reference pathway by orthology. The organism may not use every step.
Class: Pathway map

## Cobalamin biosynthesis, cobyrinate a,c-diamide => cobalamin (module M00122, complete in this genome)
1. Cob(II)yrinate a,c diamide => Adenosyl cobyrinate a,c diamide. 2 ATP + 2 Cob(II)yrinate a,c diamide + [Reduced NADPH---hemoprotein reductase] <=> 2 Triphosphate + 2 Adenosyl cobyrinate a,c diamide + [Oxidized NADPH---hemoprotein reductase] (R12184, EC 2.5.1.17). Catalysed by cob(I)alamin adenosyltransferase: QKW49_25070.
2. Adenosyl cobyrinate a,c diamide => Adenosyl cobyrinate hexaamide. Adenosyl cobyrinate a,c diamide + 4 L-Glutamine + 4 ATP + 4 H2O <=> Adenosyl cobyrinate hexaamide + 4 L-Glutamate + 4 Orthophosphate + 4 ADP (R05225, EC 6.3.5.10). Catalysed by adenosylcobyric acid synthase: QKW49_22525.
3. Adenosyl cobyrinate hexaamide => Adenosyl cobinamide. ATP + Adenosyl cobyrinate hexaamide + (R)-1-Aminopropan-2-ol <=> ADP + Orthophosphate + Adenosyl cobinamide (R07302, EC 6.3.1.10). Catalysed by adenosylcobinamide-phosphate synthase: QKW49_07745, cbiB (QKW49_07775).
4. Adenosyl cobinamide => Adenosyl cobinamide phosphate. Adenosyl cobinamide + ATP <=> Adenosyl cobinamide phosphate + ADP (R05221, EC 2.7.1.156). Catalysed by adenosylcobinamide kinase / adenosylcobinamide-phosphate guanylyltransferase: cobU (QKW49_07690). Alternatively: Adenosyl cobinamide + GTP <=> Adenosyl cobinamide phosphate + GDP (R06558, EC 2.7.1.156). Catalysed by adenosylcobinamide kinase / adenosylcobinamide-phosphate guanylyltransferase: cobU.
- Alternative to steps 3-4: Adenosyl cobyrinate hexaamide => Adenosyl cobinamide phosphate. Adenosyl cobyrinate hexaamide + D-1-Aminopropan-2-ol O-phosphate + ATP <=> Adenosyl cobinamide phosphate + ADP + Orthophosphate (R06529, EC 6.3.1.10). Catalysed by adenosylcobinamide-phosphate synthase: QKW49_07745, cbiB.
5. Adenosyl cobinamide phosphate => Adenosine-GDP-cobinamide. Adenosyl cobinamide phosphate + GTP <=> Adenosine-GDP-cobinamide + Diphosphate (R05222, EC 2.7.7.62). Catalysed by adenosylcobinamide kinase / adenosylcobinamide-phosphate guanylyltransferase: cobU.
6. New starting compound: Dimethylbenzimidazole => N1-(5-Phospho-alpha-D-ribosyl)-5,6-dimethylbenzimidazole. Nicotinate D-ribonucleotide + Dimethylbenzimidazole <=> Nicotinate + N1-(5-Phospho-alpha-D-ribosyl)-5,6-dimethylbenzimidazole + H+ (R04148, EC 2.4.2.21). Catalysed by nicotinate-nucleotide--dimethylbenzimidazole phosphoribosyltransferase: cobT (QKW49_25540).
7. N1-(5-Phospho-alpha-D-ribosyl)-5,6-dimethylbenzimidazole => alpha-Ribazole. N1-(5-Phospho-alpha-D-ribosyl)-5,6-dimethylbenzimidazole + H2O <=> alpha-Ribazole + Orthophosphate (R04594, EC 3.1.3.73). Catalysed by alpha-ribazole phosphatase: cobC (QKW49_07680), QKW49_23145.
8. Adenosine-GDP-cobinamide + alpha-Ribazole => Cobamide coenzyme. Cobamide coenzyme + GMP <=> Adenosine-GDP-cobinamide + alpha-Ribazole (R05223, EC 2.7.8.26). Catalysed by adenosylcobinamide-GDP ribazoletransferase: cobS (QKW49_07685).

## Tetrahydrofolate biosynthesis, GTP => THF (module M00126, complete in this genome)
1. GTP => Formamidopyrimidine nucleoside triphosphate. GTP + H2O <=> Formamidopyrimidine nucleoside triphosphate (R00428, EC 3.5.4.16). Catalysed by GTP cyclohydrolase IA: folE (QKW49_05735).
2. Formamidopyrimidine nucleoside triphosphate => 2,5-Diaminopyrimidine nucleoside triphosphate. Formamidopyrimidine nucleoside triphosphate + H2O <=> 2,5-Diaminopyrimidine nucleoside triphosphate + Formate (R05046, EC 3.5.4.16). Catalysed by GTP cyclohydrolase IA: folE.
3. 2,5-Diaminopyrimidine nucleoside triphosphate <=> 2,5-Diamino-6-(5'-triphosphoryl-3',4'-trihydroxy-2'-oxopentyl)-amino-4-oxopyrimidine (R05048, EC 3.5.4.16). Catalysed by GTP cyclohydrolase IA: folE.
4. 2,5-Diamino-6-(5'-triphosphoryl-3',4'-trihydroxy-2'-oxopentyl)-amino-4-oxopyrimidine => 7,8-Dihydroneopterin 3'-triphosphate. 7,8-Dihydroneopterin 3'-triphosphate + H2O <=> 2,5-Diamino-6-(5'-triphosphoryl-3',4'-trihydroxy-2'-oxopentyl)-amino-4-oxopyrimidine (R04639, EC 3.5.4.16). Catalysed by GTP cyclohydrolase IA: folE.
5. 7,8-Dihydroneopterin 3'-triphosphate => Dihydroneopterin phosphate. Reaction R04638. No gene is listed for this step.
6. Dihydroneopterin phosphate => 7,8-Dihydroneopterin. Reaction R04621. No gene is listed for this step.
- Alternative to steps 5-6: 7,8-Dihydroneopterin 3'-triphosphate => 7,8-Dihydroneopterin. 7,8-Dihydroneopterin 3'-triphosphate + 3 H2O <=> 7,8-Dihydroneopterin + 3 Orthophosphate (R04620, EC 3.1.3.1). Catalysed by alkaline phosphatase: QKW49_05980.
7. 7,8-Dihydroneopterin => 6-(Hydroxymethyl)-7,8-dihydropterin. 7,8-Dihydroneopterin <=> Glycolaldehyde + 6-(Hydroxymethyl)-7,8-dihydropterin (R03504, EC 4.1.2.25). Catalysed by 7,8-dihydroneopterin aldolase/epimerase/oxygenase: folB (QKW49_05715).
8. 6-(Hydroxymethyl)-7,8-dihydropterin => 6-Hydroxymethyl-7,8-dihydropterin diphosphate. ATP + 6-(Hydroxymethyl)-7,8-dihydropterin <=> AMP + 6-Hydroxymethyl-7,8-dihydropterin diphosphate (R03503, EC 2.7.6.3). Catalysed by 2-amino-4-hydroxy-6-hydroxymethyldihydropteridine diphosphokinase: folK (QKW49_05710).
9. From the product of step 7: 6-(Hydroxymethyl)-7,8-dihydropterin => Dihydropteroate. 6-(Hydroxymethyl)-7,8-dihydropterin + 4-Aminobenzoate <=> Dihydropteroate + H2O (R03066, EC 2.5.1.15). Catalysed by dihydropteroate synthase: folP (QKW49_05720).
10. From the product of step 8: 6-Hydroxymethyl-7,8-dihydropterin diphosphate => Dihydropteroate. 6-Hydroxymethyl-7,8-dihydropterin diphosphate + 4-Aminobenzoate <=> Diphosphate + Dihydropteroate (R03067, EC 2.5.1.15). Catalysed by dihydropteroate synthase: folP.
11. Dihydropteroate => Dihydrofolate. ATP + Dihydropteroate + L-Glutamate <=> ADP + Orthophosphate + Dihydrofolate (R02237, EC 6.3.2.12, 6.3.2.17). Catalysed by dihydrofolate synthase / folylpolyglutamate synthase: QKW49_06950.
12. Dihydrofolate <=> Tetrahydrofolate. Tetrahydrofolate + NAD+ <=> Dihydrofolate + NADH + H+ (R00936, EC 1.5.1.3). Catalysed by dihydrofolate reductase: QKW49_08400. Alternatively: Tetrahydrofolate + NADP+ <=> Dihydrofolate + NADPH + H+ (R00939, EC 1.5.1.3). Catalysed by dihydrofolate reductase: QKW49_08400.

## NAD biosynthesis, aspartate => quinolinate => NAD (module M00115, complete in this genome)
1. L-Aspartate => Iminoaspartate. L-Aspartate + Oxygen <=> Iminoaspartate + Hydrogen peroxide (R00481, EC 1.4.3.16). Catalysed by L-aspartate oxidase: nadB (QKW49_20715).
2. Iminoaspartate => Quinolinate. Quinolinate + 2 H2O + Orthophosphate <=> Iminoaspartate + Glycerone phosphate (R04292, EC 2.5.1.72). Catalysed by quinolinate synthase: nadA (QKW49_20710).
3. Quinolinate => Nicotinate D-ribonucleotide. Nicotinate D-ribonucleotide + Diphosphate + CO2 <=> Quinolinate + 5-Phospho-alpha-D-ribose 1-diphosphate (R03348, EC 2.4.2.19). Catalysed by nicotinate-nucleotide pyrophosphorylase (carboxylating): QKW49_00370, QKW49_00425, nadC (QKW49_20720).
4. Nicotinate D-ribonucleotide => Deamino-NAD+. ATP + Nicotinate D-ribonucleotide <=> Diphosphate + Deamino-NAD+ (R03005, EC 2.7.7.18). Catalysed by nicotinate-nucleotide adenylyltransferase: nadD (QKW49_21890).
5. Deamino-NAD+ => NAD+. ATP + Deamino-NAD+ + L-Glutamine + H2O <=> AMP + Diphosphate + NAD+ + L-Glutamate (R00257, EC 6.3.5.1). Catalysed by NAD+ synthase (glutamine-hydrolysing): QKW49_22470.

## Coenzyme A biosynthesis, pantothenate => CoA (module M00120, complete in this genome)
1. Pantothenate => D-4'-Phosphopantothenate. ATP + Pantothenate <=> ADP + D-4'-Phosphopantothenate (R03018, EC 2.7.1.33). Catalysed by type III pantothenate kinase: QKW49_14685.
2. D-4'-Phosphopantothenate => (R)-4'-Phosphopantothenoyl-L-cysteine. CTP + D-4'-Phosphopantothenate + L-Cysteine <=> CMP + Diphosphate + (R)-4'-Phosphopantothenoyl-L-cysteine (R04231, EC 6.3.2.5). Catalysed by phosphopantothenoylcysteine decarboxylase / phosphopantothenate---cysteine ligase: coaBC (QKW49_03905).
3. (R)-4'-Phosphopantothenoyl-L-cysteine => Pantetheine 4'-phosphate. (R)-4'-Phosphopantothenoyl-L-cysteine <=> Pantetheine 4'-phosphate + CO2 (R03269, EC 4.1.1.36). Catalysed by phosphopantothenoylcysteine decarboxylase / phosphopantothenate---cysteine ligase: coaBC.
4. Pantetheine 4'-phosphate => Dephospho-CoA. ATP + Pantetheine 4'-phosphate <=> Diphosphate + Dephospho-CoA (R03035, EC 2.7.7.3). Catalysed by pantetheine-phosphate adenylyltransferase: coaD (QKW49_03810).
5. Dephospho-CoA => CoA. ATP + Dephospho-CoA <=> ADP + CoA (R00130, EC 2.7.1.24). Catalysed by dephospho-CoA kinase: coaE (QKW49_04065).

## C1-unit interconversion, prokaryotes (module M00140, complete in this genome)
1. Tetrahydrofolate => 5,10-Methylenetetrahydrofolate. 5,10-Methylenetetrahydrofolate + Glycine + H2O <=> Tetrahydrofolate + L-Serine (R00945, EC 2.1.2.1). Catalysed by glycine hydroxymethyltransferase: glyA (QKW49_02140), glyA (QKW49_15100).
2. 5,10-Methylenetetrahydrofolate <=> 5,10-Methenyltetrahydrofolate. 5,10-Methylenetetrahydrofolate + NADP+ <=> 5,10-Methenyltetrahydrofolate + NADPH (R01220, EC 1.5.1.5). Catalysed by methylenetetrahydrofolate dehydrogenase (NADP+) / methenyltetrahydrofolate cyclohydrolase: folD (QKW49_24930).
3. 5,10-Methenyltetrahydrofolate <=> 10-Formyltetrahydrofolate. 5,10-Methenyltetrahydrofolate + H2O <=> 10-Formyltetrahydrofolate + H+ (R01655, EC 3.5.4.9). Catalysed by methylenetetrahydrofolate dehydrogenase (NADP+) / methenyltetrahydrofolate cyclohydrolase: folD.
4. 10-Formyltetrahydrofolate => Tetrahydrofolate. Tetrahydrofolate + Formate + ATP <=> ADP + Orthophosphate + 10-Formyltetrahydrofolate (R00943, EC 6.3.4.3). Catalysed by formate--tetrahydrofolate ligase: QKW49_17230.

## Lipoic acid biosynthesis, plants and bacteria, octanoyl-ACP => dihydrolipoyl-E2/H (module M00881, complete in this genome)
1. Octanoyl-[acp] => [Lipoyl-carrier protein E2]-N6-octanoyl-L-lysine. Octanoyl-[acp] + Lipoyl-carrier protein E2 <=> [Lipoyl-carrier protein E2]-N6-octanoyl-L-lysine + Acyl-carrier protein (R12427, EC 2.3.1.181). Catalysed by lipoyl(octanoyl) transferase: lipB (QKW49_14455), lipB (QKW49_18975).
2. [Lipoyl-carrier protein E2]-N6-octanoyl-L-lysine => Enzyme N6-(dihydrolipoyl)lysine. [Lipoyl-carrier protein E2]-N6-octanoyl-L-lysine + [Fe-S] cluster scaffold protein carrying a [4Fe-4S]2+ cluster + 2 S-Adenosyl-L-methionine + 2 Reduced [2Fe-2S] ferredoxin + 8 H+ <=> Enzyme N6-(dihydrolipoyl)lysine + [Fe-S] cluster scaffold protein + 2 Hydrogen sulfide + 4 Fe2+ + 2 L-Methionine + 2 5'-Deoxyadenosine + 2 Oxidized [2Fe-2S] ferredoxin (R12423, EC 2.8.1.8). Catalysed by lipoyl synthase: lipA (QKW49_14450), lipA (QKW49_18980).
3. From the substrate of step 1: Octanoyl-[acp] => [Glycine cleavage system H]-N6-octanoyl-L-lysine. Octanoyl-[acp] + Glycine cleavage system H <=> [Glycine cleavage system H]-N6-octanoyl-L-lysine + Acyl-carrier protein (R12428, EC 2.3.1.181). Catalysed by lipoyl(octanoyl) transferase: lipB.
4. [Glycine cleavage system H]-N6-octanoyl-L-lysine => Dihydrolipoylprotein. [Glycine cleavage system H]-N6-octanoyl-L-lysine + [Fe-S] cluster scaffold protein carrying a [4Fe-4S]2+ cluster + 2 S-Adenosyl-L-methionine + 2 Reduced [2Fe-2S] ferredoxin + 8 H+ <=> Dihydrolipoylprotein + [Fe-S] cluster scaffold protein + 2 Hydrogen sulfide + 4 Fe2+ + 2 L-Methionine + 2 5'-Deoxyadenosine + 2 Oxidized [2Fe-2S] ferredoxin (R12424, EC 2.8.1.8). Catalysed by lipoyl synthase: lipA.

## Cobalamin biosynthesis, anaerobic, uroporphyrinogen III => sirohydrochlorin => cobyrinate a,c-diamide (module M00924, partly present)
1. Uroporphyrinogen III => Precorrin 2. 2 S-Adenosyl-L-methionine + Uroporphyrinogen III <=> 2 S-Adenosyl-L-homocysteine + Precorrin 2 (R03194, EC 2.1.1.107). Catalysed by uroporphyrinogen III methyltransferase / synthase: cobA (QKW49_00125).
2. Precorrin 2 => Sirohydrochlorin. Precorrin 2 + NAD+ <=> Sirohydrochlorin + NADH + H+ (R03947, EC 1.3.1.76). Catalysed by precorrin-2 dehydrogenase: QKW49_00115.
3. Sirohydrochlorin => Cobalt-sirohydrochlorin. Reaction R05807. No gene is listed for this step.
4. Cobalt-sirohydrochlorin => Cobalt-factor III. Cobalt-sirohydrochlorin + S-Adenosyl-L-methionine <=> Cobalt-factor III + S-Adenosyl-L-homocysteine (R05808, EC 2.1.1.151). Catalysed by precorrin-2/cobalt-factor-2 C20-methyltransferase: cobI (QKW49_07715).
5. Cobalt-factor III => Cobalt-precorrin 4. S-Adenosyl-L-methionine + Cobalt-factor III + Reduced acceptor <=> S-Adenosyl-L-homocysteine + Cobalt-precorrin 4 + Acceptor (R11580, EC 2.1.1.272). Catalysed by precorrin-3B C17-methyltransferase / cobalt-factor III methyltransferase: cobJ (QKW49_07700).
6. Cobalt-precorrin 4 => Cobalt-precorrin 5A. Cobalt-precorrin 4 + S-Adenosyl-L-methionine <=> Cobalt-precorrin 5A + S-Adenosyl-L-homocysteine (R05810, EC 2.1.1.271). Catalysed by precorrin-4/cobalt-precorrin-4 C11-methyltransferase: cobM (QKW49_07710).
7. Cobalt-precorrin 5A => Cobalt-precorrin 5B. Cobalt-precorrin 5A + H2O <=> Cobalt-precorrin 5B + Acetaldehyde (R07772, EC 3.7.1.12). Catalysed by cobalt-precorrin 5A hydrolase: cbiG (QKW49_07705).
8. Cobalt-precorrin 5B => Cobalt-precorrin 6. Cobalt-precorrin 5B + S-Adenosyl-L-methionine <=> Cobalt-precorrin 6 + S-Adenosyl-L-homocysteine (R07773, EC 2.1.1.195). Catalysed by cobalt-precorrin-5B (C1)-methyltransferase: cbiD (QKW49_07730).
9. Cobalt-precorrin 6 => Cobalt-dihydro-precorrin 6. Cobalt-precorrin 6 + NADH + H+ <=> Cobalt-dihydro-precorrin 6 + NAD+ (R05812, EC 1.3.1.106). Catalysed by precorrin-6A/cobalt-precorrin-6A reductase: cobK (QKW49_07695).
10. Cobalt-dihydro-precorrin 6 => Cobalt-precorrin 7. Cobalt-dihydro-precorrin 6 + S-Adenosyl-L-methionine <=> Cobalt-precorrin 7 + S-Adenosyl-L-homocysteine + CO2 (R07774, EC 2.1.1.196). Catalysed by cobalt-precorrin-6B (C15)-methyltransferase: cbiT (QKW49_07720).
11. Cobalt-precorrin 7 => Cobalt-precorrin 8. Cobalt-precorrin 7 + S-Adenosyl-L-methionine <=> Cobalt-precorrin 8 + S-Adenosyl-L-homocysteine (R07775, EC 2.1.1.289). Catalysed by cobalt-precorrin-7 (C5)-methyltransferase: cbiE (QKW49_07725).
12. Cobalt-precorrin 8 <=> Cobyrinate (R05814, EC 5.4.99.60). Catalysed by precorrin-8X/cobalt-precorrin-8 methylmutase: QKW49_07735.
13. Cobyrinate => Cob(II)yrinate a,c diamide. Cobyrinate + 2 L-Glutamine + 2 ATP + 2 H2O <=> Cob(II)yrinate a,c diamide + 2 L-Glutamate + 2 ADP + 2 Orthophosphate (R05815, EC 6.3.5.11). Catalysed by cobyrinic acid a,c-diamide synthase: QKW49_22520.

## Riboflavin biosynthesis, plants and bacteria, GTP => riboflavin/FMN/FAD (module M00125, partly present)
1. GTP => 2,5-Diamino-6-(5-phospho-D-ribosylamino)pyrimidin-4(3H)-one. GTP + 4 H2O <=> Formate + 2,5-Diamino-6-(5-phospho-D-ribosylamino)pyrimidin-4(3H)-one + 2 Orthophosphate (R00425, EC 3.5.4.25). Catalysed by 3,4-dihydroxy 2-butanone 4-phosphate synthase / GTP cyclohydrolase II: QKW49_17655.
2. 2,5-Diamino-6-(5-phospho-D-ribosylamino)pyrimidin-4(3H)-one => 5-Amino-6-(5'-phosphoribosylamino)uracil. 2,5-Diamino-6-(5-phospho-D-ribosylamino)pyrimidin-4(3H)-one + H2O <=> 5-Amino-6-(5'-phosphoribosylamino)uracil + Ammonia (R03459, EC 3.5.4.26). Catalysed by diaminohydroxyphosphoribosylaminopyrimidine deaminase / 5-amino-6-(5-phosphoribosylamino)uracil reductase: ribD (QKW49_17645).
3. 5-Amino-6-(5'-phosphoribosylamino)uracil => 5-Amino-6-(5'-phospho-D-ribitylamino)uracil. 5-Amino-6-(5'-phospho-D-ribitylamino)uracil + NADP+ <=> 5-Amino-6-(5'-phosphoribosylamino)uracil + NADPH + H+ (R03458, EC 1.1.1.193). Catalysed by diaminohydroxyphosphoribosylaminopyrimidine deaminase / 5-amino-6-(5-phosphoribosylamino)uracil reductase: ribD.
4. 5-Amino-6-(5'-phospho-D-ribitylamino)uracil => 5-Amino-6-(1-D-ribitylamino)uracil. Reaction R07280. No gene is listed for this step.
5. New starting compound: D-Ribulose 5-phosphate => L-3,4-Dihydroxybutan-2-one 4-phosphate. D-Ribulose 5-phosphate <=> L-3,4-Dihydroxybutan-2-one 4-phosphate + Formate (R07281, EC 4.1.99.12). Catalysed by 3,4-dihydroxy 2-butanone 4-phosphate synthase / GTP cyclohydrolase II: QKW49_17655.
6. 5-Amino-6-(1-D-ribitylamino)uracil + L-3,4-Dihydroxybutan-2-one 4-phosphate => 6,7-Dimethyl-8-(D-ribityl)lumazine. 5-Amino-6-(1-D-ribitylamino)uracil + L-3,4-Dihydroxybutan-2-one 4-phosphate <=> 6,7-Dimethyl-8-(D-ribityl)lumazine + 2 H2O + Orthophosphate (R04457, EC 2.5.1.78). Catalysed by 6,7-dimethyl-8-ribityllumazine synthase: ribE (QKW49_17660).
7. 6,7-Dimethyl-8-(D-ribityl)lumazine => Riboflavin. 2 6,7-Dimethyl-8-(D-ribityl)lumazine <=> Riboflavin + 5-Amino-6-(1-D-ribitylamino)uracil (R00066, EC 2.5.1.9). Catalysed by riboflavin synthase: ribE (QKW49_17650).
8. Riboflavin => FMN. ATP + Riboflavin <=> ADP + FMN (R00549, EC 2.7.1.26). Catalysed by riboflavin kinase / FMN adenylyltransferase: QKW49_24865.
9. FMN => FAD. ATP + FMN <=> Diphosphate + FAD (R00161, EC 2.7.7.2). Catalysed by riboflavin kinase / FMN adenylyltransferase: QKW49_24865.

## Thiamine biosynthesis, prokaryotes, AIR (+ DXP/tyrosine) => TMP/TPP (module M00127, partly present)
1. Sulfur-carrier protein => Adenylyl-[sulfur-carrier protein]. Sulfur-carrier protein + ATP <=> Adenylyl-[sulfur-carrier protein] + Diphosphate (R07459, EC 2.7.7.73). Catalysed by sulfur carrier protein ThiS adenylyltransferase: thiF (QKW49_08345).
2. Adenylyl-[sulfur-carrier protein] => Thiocarboxy-[sulfur-carrier protein]. [Enzyme]-S-sulfanylcysteine + Adenylyl-[sulfur-carrier protein] + Reduced acceptor <=> AMP + Thiocarboxy-[sulfur-carrier protein] + [Enzyme]-cysteine + Acceptor (R07461, EC 2.8.1.4). Catalysed by tRNA uracil 4-sulfurtransferase: thiI (QKW49_01095).
3. New starting compound: L-Tyrosine => Iminoglycine. L-Tyrosine + S-Adenosyl-L-methionine + Reduced acceptor <=> Iminoglycine + 4-Cresol + 5'-Deoxyadenosine + L-Methionine + Acceptor (R10246, EC 4.1.99.19). Catalysed by 2-iminoacetate synthase: thiH (QKW49_08350), hydG (QKW49_20390).
4. 1-Deoxy-D-xylulose 5-phosphate + Iminoglycine + Thiocarboxy-[sulfur-carrier protein] => 2-[(2R,5Z)-2-Carboxy-4-methylthiazol-5(2H)-ylidene]ethyl phosphate. 1-Deoxy-D-xylulose 5-phosphate + Iminoglycine + Thiocarboxy-[sulfur-carrier protein] <=> 2-[(2R,5Z)-2-Carboxy-4-methylthiazol-5(2H)-ylidene]ethyl phosphate + Sulfur-carrier protein + 2 H2O (R10247, EC 2.8.1.10). Catalysed by thiazole synthase: QKW49_08355.
5. 2-[(2R,5Z)-2-Carboxy-4-methylthiazol-5(2H)-ylidene]ethyl phosphate => 2-(2-Carboxy-4-methylthiazol-5-yl)ethyl phosphate. Reaction R09977. No gene is listed for this step.
6. New starting compound: Aminoimidazole ribotide => 4-Amino-2-methyl-5-(phosphooxymethyl)pyrimidine. Aminoimidazole ribotide + S-Adenosyl-L-methionine <=> 4-Amino-2-methyl-5-(phosphooxymethyl)pyrimidine + 5'-Deoxyadenosine + L-Methionine + Formate + CO (R03472, EC 4.1.99.17). Catalysed by phosphomethylpyrimidine synthase: thiC (QKW49_08335).
7. 4-Amino-2-methyl-5-(phosphooxymethyl)pyrimidine => 4-Amino-5-hydroxymethyl-2-methylpyrimidine diphosphate. Reaction R04509. No gene is listed for this step.
8. 4-Amino-5-hydroxymethyl-2-methylpyrimidine diphosphate + 2-(2-Carboxy-4-methylthiazol-5-yl)ethyl phosphate => Thiamin monophosphate. 4-Amino-5-hydroxymethyl-2-methylpyrimidine diphosphate + 2-(2-Carboxy-4-methylthiazol-5-yl)ethyl phosphate <=> Thiamin monophosphate + Diphosphate + CO2 (R10712, EC 2.5.1.3). Catalysed by thiamine-phosphate pyrophosphorylase: QKW49_08340, thiE (QKW49_18620).
9. Thiamin monophosphate => Thiamin diphosphate. ATP + Thiamin monophosphate <=> ADP + Thiamin diphosphate (R00617, EC 2.7.4.16). Catalysed by thiamine-monophosphate kinase: QKW49_01530.

## Heme biosynthesis, plants and bacteria, glutamate => heme (module M00121, partly present)
1. L-Glutamate => L-Glutamyl-tRNA(Glu). tRNA(Glu) + L-Glutamate + ATP <=> L-Glutamyl-tRNA(Glu) + Diphosphate + AMP (R05578, EC 6.1.1.17). Catalysed by glutamyl-tRNA synthetase: gltX (QKW49_17270).
2. L-Glutamyl-tRNA(Glu) => (S)-4-Amino-5-oxopentanoate. L-Glutamyl-tRNA(Glu) + NADPH + H+ <=> (S)-4-Amino-5-oxopentanoate + tRNA(Glu) + NADP+ (R04109, EC 1.2.1.70). Catalysed by glutamyl-tRNA reductase: hemA (QKW49_00110).
3. (S)-4-Amino-5-oxopentanoate => 5-Aminolevulinate. 5-Aminolevulinate <=> (S)-4-Amino-5-oxopentanoate (R02272, EC 5.4.3.8). Catalysed by glutamate-1-semialdehyde 2,1-aminomutase: hemL (QKW49_00135).
4. 5-Aminolevulinate => Porphobilinogen. 2 5-Aminolevulinate <=> Porphobilinogen + 2 H2O (R00036, EC 4.2.1.24). Catalysed by porphobilinogen synthase: hemB (QKW49_00130).
5. Porphobilinogen => Hydroxymethylbilane. 4 Porphobilinogen + H2O <=> Hydroxymethylbilane + 4 Ammonia (R00084, EC 2.5.1.61). Catalysed by hydroxymethylbilane synthase: hemC (QKW49_00120).
6. Hydroxymethylbilane => Uroporphyrinogen III. Hydroxymethylbilane <=> Uroporphyrinogen III + H2O (R03165, EC 4.2.1.75). Catalysed by uroporphyrinogen III methyltransferase / synthase: cobA.
7. Uroporphyrinogen III => Coproporphyrinogen III. Reaction R03197. No gene is listed for this step.
8. Coproporphyrinogen III => Protoporphyrinogen IX. Reaction R03220 or R06895. No gene is listed for this step.
9. Protoporphyrinogen IX => Protoporphyrin. Protoporphyrinogen IX + 3 Quinone <=> Protoporphyrin + 3 Hydroquinone (R09489, EC 1.3.5.3). Catalysed by menaquinone-dependent protoporphyrinogen oxidase: QKW49_14950.
10. Protoporphyrin => Heme. Reaction R00310. No gene is listed for this step.

## Cobalamin biosynthesis, aerobic, uroporphyrinogen III => precorrin 2 => cobyrinate a,c-diamide (module M00925, partly present)
1. Uroporphyrinogen III => Precorrin 2. Reaction R03194 (cobA), as in step 1 of module M00924.
2. Precorrin 2 => Precorrin 3A. S-Adenosyl-L-methionine + Precorrin 2 <=> S-Adenosyl-L-homocysteine + Precorrin 3A + H+ (R03948, EC 2.1.1.130). Catalysed by precorrin-2/cobalt-factor-2 C20-methyltransferase: cobI.
3. Precorrin 3A => Precorrin 3B. Reaction R05217. No gene is listed for this step.
4. Precorrin 3B => Precorrin 4. S-Adenosyl-L-methionine + Precorrin 3B <=> S-Adenosyl-L-homocysteine + Precorrin 4 (R05180, EC 2.1.1.131). Catalysed by precorrin-3B C17-methyltransferase / cobalt-factor III methyltransferase: cobJ.
5. Precorrin 4 => Precorrin 5. S-Adenosyl-L-methionine + Precorrin 4 <=> S-Adenosyl-L-homocysteine + Precorrin 5 (R05181, EC 2.1.1.133). Catalysed by precorrin-4/cobalt-precorrin-4 C11-methyltransferase: cobM.
6. Precorrin 5 => Precorrin 6X. Reaction R05219. No gene is listed for this step.
7. Precorrin 6X => Precorrin 6Y. Precorrin 6Y + NADP+ <=> Precorrin 6X + NADPH + H+ (R05150, EC 1.3.1.54). Catalysed by precorrin-6A/cobalt-precorrin-6A reductase: cobK.
8. Precorrin 6Y => Precorrin 8X. Reaction R05149. No gene is listed for this step.
9. Precorrin 8X <=> Hydrogenobyrinate (R05177, EC 5.4.99.61). Catalysed by precorrin-8X/cobalt-precorrin-8 methylmutase: QKW49_07735.
10. Hydrogenobyrinate => Hydrogenobyrinate a,c diamide. Hydrogenobyrinate + 2 L-Glutamine + 2 ATP + 2 H2O <=> Hydrogenobyrinate a,c diamide + 2 Orthophosphate + 2 L-Glutamate + 2 ADP (R05224, EC 6.3.5.9). Catalysed by cobyrinic acid a,c-diamide synthase: QKW49_22520.
11. Hydrogenobyrinate a,c diamide => Cob(II)yrinate a,c diamide. Reaction R05227. No gene is listed for this step.

## De novo pyrimidine biosynthesis, glutamine (+ PRPP) => UMP (module M00051, partly present)
1. L-Glutamine => Carbamoyl phosphate. 2 ATP + L-Glutamine + HCO3- + H2O <=> 2 ADP + Orthophosphate + L-Glutamate + Carbamoyl phosphate (R00575, EC 6.3.5.5). Catalysed by carbamoyl-phosphate synthase large subunit: carB (QKW49_01875), carB (QKW49_21790); carbamoyl-phosphate synthase small subunit: QKW49_01880, carA (QKW49_21795).
2. Carbamoyl phosphate => N-Carbamoyl-L-aspartate. Carbamoyl phosphate + L-Aspartate <=> Orthophosphate + N-Carbamoyl-L-aspartate (R01397, EC 2.1.3.2). Catalysed by aspartate carbamoyltransferase catalytic subunit: QKW49_01895.
3. N-Carbamoyl-L-aspartate => (S)-Dihydroorotate. (S)-Dihydroorotate + H2O <=> N-Carbamoyl-L-aspartate (R01993, EC 3.5.2.3). Catalysed by dihydroorotase: QKW49_01890.
4. (S)-Dihydroorotate => Orotate. (S)-Dihydroorotate + NAD+ <=> Orotate + H+ + NADH (R01869, EC 1.3.1.14). Catalysed by dihydroorotate dehydrogenase electron transfer subunit: QKW49_01870; dihydroorotate dehydrogenase (NAD+) catalytic subunit: QKW49_01865.
5. Orotate + 5-Phospho-alpha-D-ribose 1-diphosphate => Orotidine 5'-phosphate. Orotidine 5'-phosphate + Diphosphate <=> Orotate + 5-Phospho-alpha-D-ribose 1-diphosphate (R01870, EC 2.4.2.10). Catalysed by orotate phosphoribosyltransferase: pyrE (QKW49_01855).
6. Orotidine 5'-phosphate => UMP. Orotidine 5'-phosphate <=> UMP + CO2 (R00965, EC 4.1.1.23). Catalysed by orotidine-5'-phosphate decarboxylase: pyrF (QKW49_01885).

## Pimeloyl-ACP biosynthesis, BioC-BioH pathway, malonyl-ACP => pimeloyl-ACP (module M00572, partly present)
1. Malonyl-[acyl-carrier protein] => Malonyl-[acp] methyl ester. Reaction R09543. No gene is listed for this step.
2. Malonyl-[acp] methyl ester => 3-Ketoglutaryl-[acp] methyl ester. Malonyl-[acp] methyl ester + Malonyl-[acyl-carrier protein] <=> 3-Ketoglutaryl-[acp] methyl ester + CO2 + Acyl-carrier protein (R10115, EC 2.3.1.179). Catalysed by 3-oxoacyl-[acyl-carrier-protein] synthase II: fabF (QKW49_01190), QKW49_01535, fabF (QKW49_05845).
3. 3-Ketoglutaryl-[acp] methyl ester => 3-Hydroxyglutaryl-[acp] methyl ester. 3-Ketoglutaryl-[acp] methyl ester + NADPH + H+ <=> 3-Hydroxyglutaryl-[acp] methyl ester + NADP+ (R10116, EC 1.1.1.100). Catalysed by 3-oxoacyl-[acyl-carrier protein] reductase: fabG (QKW49_01180), QKW49_08650, QKW49_11365, QKW49_11370, QKW49_11375, QKW49_13325, QKW49_14365, fabG (QKW49_18470), fabG (QKW49_25020), QKW49_25500.
4. 3-Hydroxyglutaryl-[acp] methyl ester => Enoylglutaryl-[acp] methyl ester. 3-Hydroxyglutaryl-[acp] methyl ester <=> Enoylglutaryl-[acp] methyl ester + H2O (R10117, EC 4.2.1.59). Catalysed by 3-hydroxyacyl-[acyl-carrier-protein] dehydratase: fabZ (QKW49_17410).
5. Enoylglutaryl-[acp] methyl ester => Glutaryl-[acp] methyl ester. Reaction R10118. No gene is listed for this step.
6. Glutaryl-[acp] methyl ester => 3-Ketopimeloyl-[acp] methyl ester. Glutaryl-[acp] methyl ester + Malonyl-[acyl-carrier protein] <=> 3-Ketopimeloyl-[acp] methyl ester + CO2 + Acyl-carrier protein (R10119, EC 2.3.1.179). Catalysed by 3-oxoacyl-[acyl-carrier-protein] synthase II: fabF, QKW49_01535.
7. 3-Ketopimeloyl-[acp] methyl ester => 3-Hydroxypimeloyl-[acp] methyl ester. 3-Ketopimeloyl-[acp] methyl ester + NADPH + H+ <=> 3-Hydroxypimeloyl-[acp] methyl ester + NADP+ (R10120, EC 1.1.1.100). Catalysed by 3-oxoacyl-[acyl-carrier protein] reductase: fabG, QKW49_08650, QKW49_11365, QKW49_11370, QKW49_11375, QKW49_13325, QKW49_14365, QKW49_25500.
8. 3-Hydroxypimeloyl-[acp] methyl ester => Enoylpimeloyl-[acp] methyl ester. 3-Hydroxypimeloyl-[acp] methyl ester <=> Enoylpimeloyl-[acp] methyl ester + H2O (R10121, EC 4.2.1.59). Catalysed by 3-hydroxyacyl-[acyl-carrier-protein] dehydratase: fabZ.
9. Enoylpimeloyl-[acp] methyl ester => Pimeloyl-[acyl-carrier protein] methyl ester. Reaction R10122. No gene is listed for this step.
10. Pimeloyl-[acyl-carrier protein] methyl ester => Pimeloyl-[acyl-carrier protein]. Reaction R09725. No gene is listed for this step.

## Adenine ribonucleotide biosynthesis, IMP => ADP,ATP (module M00049, partly present)
1. IMP => N6-(1,2-Dicarboxyethyl)-AMP. GTP + IMP + L-Aspartate <=> GDP + Orthophosphate + N6-(1,2-Dicarboxyethyl)-AMP (R01135, EC 6.3.4.4). Catalysed by adenylosuccinate synthase: QKW49_12170.
2. N6-(1,2-Dicarboxyethyl)-AMP => AMP. N6-(1,2-Dicarboxyethyl)-AMP <=> Fumarate + AMP (R01083, EC 4.3.2.2). Catalysed by adenylosuccinate lyase: purB (QKW49_01295).
3. AMP => ADP. ATP + AMP <=> 2 ADP (R00127, EC 2.7.4.3). Catalysed by adenylate kinase: QKW49_05180, QKW49_12430.
4. ADP => ATP. Reaction R00331. No gene is listed for this step.

## Pyrimidine ribonucleotide biosynthesis, UMP => UDP/UTP,CDP/CTP (module M00052, partly present)
1. UMP <=> UDP. ATP + UMP <=> ADP + UDP (R00158, EC 2.7.4.22). Catalysed by uridylate kinase: pyrH (QKW49_24775).
2. UDP <=> UTP. Reaction R00156. No gene is listed for this step.
3. UTP => CTP. ATP + UTP + Ammonia <=> ADP + Orthophosphate + CTP (R00571, EC 6.3.4.2). Catalysed by CTP synthase: QKW49_16305. Alternatively: ATP + UTP + L-Glutamine + H2O <=> ADP + Orthophosphate + CTP + L-Glutamate (R00573, EC 6.3.4.2). Catalysed by CTP synthase: QKW49_16305.
4. CTP <=> CDP. Reaction R00570. No gene is listed for this step.

## Further reactions
- 4-Hydroxybenzoate + all-trans-Polyprenyl diphosphate => 4-Hydroxy-3-polyprenylbenzoate. all-trans-Polyprenyl diphosphate + 4-Hydroxybenzoate <=> 4-Hydroxy-3-polyprenylbenzoate + Diphosphate (R05000, EC 2.5.1.39). Catalysed by 4-hydroxybenzoate polyprenyltransferase: QKW49_13690.
- 4-Hydroxy-3-polyprenylbenzoate => 2-Polyprenylphenol. 2-Polyprenylphenol + CO2 <=> 4-Hydroxy-3-polyprenylbenzoate (R04985, EC 4.1.1.98). Catalysed by 4-hydroxy-3-polyprenylbenzoate decarboxylase: QKW49_13695; flavin prenyltransferase: QKW49_00490, QKW49_13685.
- L-Formylkynurenine => L-Kynurenine. L-Formylkynurenine + H2O <=> Formate + L-Kynurenine (R01959, EC 3.5.1.9). Catalysed by arylformamidase: QKW49_15355.
- D-Glucose 1-phosphate => UDP-glucose. UTP + D-Glucose 1-phosphate <=> Diphosphate + UDP-glucose (R00289, EC 2.7.7.9). Catalysed by UTP--glucose-1-phosphate uridylyltransferase: galU (QKW49_16515).
- UDP-glucose => UDP-glucuronate. UDP-glucose + H2O + 2 NAD+ <=> UDP-glucuronate + 2 NADH + 2 H+ (R00286, EC 1.1.1.22). Catalysed by UDPglucose 6-dehydrogenase: QKW49_16850, QKW49_21530.
- 2-Oxo-3-hydroxy-4-phosphobutanoate <=> O-Phospho-4-hydroxy-L-threonine. O-Phospho-4-hydroxy-L-threonine + 2-Oxoglutarate <=> 2-Oxo-3-hydroxy-4-phosphobutanoate + L-Glutamate (R05085, EC 2.6.1.52). Catalysed by phosphoserine aminotransferase: serC (QKW49_02660).
- O-Phospho-4-hydroxy-L-threonine => 2-Amino-3-oxo-4-phosphonooxybutyrate. O-Phospho-4-hydroxy-L-threonine + NAD+ <=> 2-Amino-3-oxo-4-phosphonooxybutyrate + NADH + H+ (R05681, EC 1.1.1.262). Catalysed by 4-hydroxythreonine-4-phosphate dehydrogenase: QKW49_06370.
- 2-Amino-3-oxo-4-phosphonooxybutyrate => 3-Amino-2-oxopropyl phosphate. 2-Amino-3-oxo-4-phosphonooxybutyrate <=> 3-Amino-2-oxopropyl phosphate + CO2 (R07406, EC 1.1.1.262). Catalysed by 4-hydroxythreonine-4-phosphate dehydrogenase: QKW49_06370.
- Thiamin monophosphate => Thiamine. Thiamin monophosphate + H2O <=> Thiamine + Orthophosphate (R02135, EC 3.1.3.1). Catalysed by alkaline phosphatase: QKW49_05980.
- Thiamine => Thiamin diphosphate. ATP + Thiamine <=> AMP + Thiamin diphosphate (R00619, EC 2.7.6.2). Catalysed by thiamine pyrophosphokinase: QKW49_03850.
- Dethiobiotin => Biotin. Dethiobiotin + Sulfur donor + 2 S-Adenosyl-L-methionine + 2 e- + 2 H+ <=> Biotin + 2 L-Methionine + 2 5'-Deoxyadenosine (R01078, EC 2.8.1.6). Catalysed by biotin synthase: hydE (QKW49_17735), hydE (QKW49_20395).
- (2R)-O-Phospho-3-sulfolactate => (2R)-3-Sulfolactate. (2R)-O-Phospho-3-sulfolactate + H2O <=> (2R)-3-Sulfolactate + Orthophosphate (R05789, EC 3.1.3.71). Catalysed by 2-phosphosulfolactate phosphatase: QKW49_14560.
- L-Valine <=> 3-Methyl-2-oxobutanoic acid. L-Valine + 2-Oxoglutarate <=> 3-Methyl-2-oxobutanoic acid + L-Glutamate (R01214, EC 2.6.1.42). Catalysed by branched-chain amino acid aminotransferase: QKW49_20580, QKW49_22440.
- GTP => (8S)-3',8-Cyclo-7,8-dihydroguanosine 5'-triphosphate. GTP + S-Adenosyl-L-methionine + Reduced acceptor <=> (8S)-3',8-Cyclo-7,8-dihydroguanosine 5'-triphosphate + 5'-Deoxyadenosine + L-Methionine + Acceptor (R09394, EC 4.1.99.22). Catalysed by GTP 3',8-cyclase: moaA (QKW49_23965).
- (8S)-3',8-Cyclo-7,8-dihydroguanosine 5'-triphosphate => Precursor Z. (8S)-3',8-Cyclo-7,8-dihydroguanosine 5'-triphosphate + H2O <=> Precursor Z + Diphosphate (R11372, EC 4.6.1.17). Catalysed by cyclic pyranopterin monophosphate synthase: moaC (QKW49_23970).
- Adenylated molybdopterin => Molybdoenzyme molybdenum cofactor. Adenylated molybdopterin + Molybdate <=> Molybdoenzyme molybdenum cofactor + AMP + H2O (R09735, EC 2.10.1.1). Catalysed by molybdopterin molybdotransferase: QKW49_23955, QKW49_23960.
- D-Ribose 5-phosphate + D-Glyceraldehyde 3-phosphate + L-Glutamine => Pyridoxal phosphate. D-Ribose 5-phosphate + D-Glyceraldehyde 3-phosphate + L-Glutamine <=> Pyridoxal phosphate + L-Glutamate + 3 H2O + Orthophosphate (R10089, EC 4.3.3.6). Catalysed by pyridoxal 5'-phosphate synthase pdxS subunit: pdxS (QKW49_21975); pyridoxal 5'-phosphate synthase pdxT subunit: pdxT (QKW49_21970).
- GTP => 7,8-Dihydroneopterin 3'-triphosphate. GTP + H2O <=> 7,8-Dihydroneopterin 3'-triphosphate + Formate (R00424, EC 3.5.4.16). Catalysed by GTP cyclohydrolase IA: folE.
- 7,8-Dihydroneopterin 3'-triphosphate => 6-Pyruvoyltetrahydropterin. 7,8-Dihydroneopterin 3'-triphosphate <=> 6-Pyruvoyltetrahydropterin + Triphosphate (R04286, EC 4.2.3.12). Catalysed by 6-pyruvoyltetrahydropterin/6-carboxytetrahydropterin synthase: queD (QKW49_05745).
- 4-Methyl-5-(2-phosphooxyethyl)thiazole + 4-Amino-5-hydroxymethyl-2-methylpyrimidine diphosphate => Thiamin monophosphate. 4-Amino-5-hydroxymethyl-2-methylpyrimidine diphosphate + 4-Methyl-5-(2-phosphooxyethyl)thiazole <=> Diphosphate + Thiamin monophosphate (R03223, EC 2.5.1.3). Catalysed by thiamine-phosphate pyrophosphorylase: QKW49_08340, thiE.
- NAD+ => NADP+. ATP + NAD+ <=> ADP + NADP+ (R00104, EC 2.7.1.23). Catalysed by NAD+ kinase: QKW49_02390.
- 6-Hydroxymethyl-7,8-dihydropterin diphosphate => N-[(7,8-Dihydropterin-6-yl)methyl]-4-(beta-D-ribofuranosyl)aniline 5'-phosphate. 6-Hydroxymethyl-7,8-dihydropterin diphosphate + 4-(beta-D-Ribofuranosyl)aniline 5'-phosphate <=> N-[(7,8-Dihydropterin-6-yl)methyl]-4-(beta-D-ribofuranosyl)aniline 5'-phosphate + Diphosphate (R10339, EC 2.5.1.105). Catalysed by 7,8-dihydropterin-6-yl-methyl-4-(beta-D-ribofuranosyl)aminobenzene 5'-phosphate synthase: QKW49_19960.
- Dihydrofolate <=> Folate. Dihydrofolate + NAD+ <=> Folate + NADH + H+ (R02235, EC 1.5.1.3). Catalysed by dihydrofolate reductase: QKW49_08400.
- Folate => Tetrahydrofolate. Tetrahydrofolate + 2 NAD+ <=> Folate + 2 NADH + 2 H+ (R00937, EC 1.5.1.3). Catalysed by dihydrofolate reductase: QKW49_08400.
- Tetrahydrofolate <=> THF-L-glutamate. ATP + Tetrahydrofolate + L-Glutamate <=> ADP + Orthophosphate + THF-L-glutamate (R00942, EC 6.3.2.17). Catalysed by dihydrofolate synthase / folylpolyglutamate synthase: QKW49_06950.
- Folate => Tetrahydrofolate. Tetrahydrofolate + 2 NADP+ <=> Folate + 2 NADPH + 2 H+ (R00940, EC 1.5.1.3). Catalysed by dihydrofolate reductase: QKW49_08400.
- Dihydrofolate <=> Folate. Dihydrofolate + NADP+ <=> Folate + NADPH + H+ (R02236, EC 1.5.1.3). Catalysed by dihydrofolate reductase: QKW49_08400.
- UDP-glucuronate <=> UDP-D-galacturonate (R01385, EC 5.1.3.6). Catalysed by UDP-glucuronate 4-epimerase: QKW49_16855, QKW49_21540.
- 5-(2-Hydroxyethyl)-4-methylthiazole => 4-Methyl-5-(2-phosphooxyethyl)thiazole. ATP + 5-(2-Hydroxyethyl)-4-methylthiazole <=> ADP + 4-Methyl-5-(2-phosphooxyethyl)thiazole (R04448, EC 2.7.1.50). Catalysed by hydroxyethylthiazole kinase: thiM (QKW49_18615).
- Enzyme N6-(dihydrolipoyl)lysine <=> Enzyme N6-(lipoyl)lysine. Enzyme N6-(dihydrolipoyl)lysine + NAD+ <=> Enzyme N6-(lipoyl)lysine + NADH + H+ (R07618, EC 1.8.1.4). Catalysed by dihydrolipoyl dehydrogenase: lpdA (QKW49_12900), lpdA (QKW49_14385), lpdA (QKW49_14415), lpdA (QKW49_15075).
- Pyridoxal <=> Pyridoxal phosphate. ATP + Pyridoxal <=> ADP + Pyridoxal phosphate (R00174, EC 2.7.1.35). Catalysed by pyridoxine kinase: QKW49_11015.
- L-Methionine => S-Adenosyl-L-methionine. Orthophosphate + Diphosphate + S-Adenosyl-L-methionine <=> ATP + L-Methionine + H2O (R00177, EC 2.5.1.6). Catalysed by S-adenosylmethionine synthetase: metK (QKW49_03515), metK (QKW49_12860).
- Nicotinate => Nicotinate D-ribonucleotide. Nicotinate D-ribonucleotide + Diphosphate + ADP + Orthophosphate <=> Nicotinate + 5-Phospho-alpha-D-ribose 1-diphosphate + ATP + H2O + H+ (R01724, EC 6.3.4.21). Catalysed by nicotinate phosphoribosyltransferase: QKW49_10405.
- Cob(I)alamin => Cobamide coenzyme. ATP + Cob(I)alamin <=> Triphosphate + Cobamide coenzyme (R01492, EC 2.5.1.17). Catalysed by cob(I)alamin adenosyltransferase: QKW49_25070.
- Pyridoxine <=> Pyridoxine phosphate. ATP + Pyridoxine <=> ADP + Pyridoxine phosphate (R01909, EC 2.7.1.35). Catalysed by pyridoxine kinase: QKW49_11015.
- L-Cysteine => [Enzyme]-S-sulfanylcysteine. [Enzyme]-cysteine + L-Cysteine <=> [Enzyme]-S-sulfanylcysteine + L-Alanine (R07460, EC 2.8.1.7). Catalysed by cysteine desulfurase: QKW49_01090, nifS (QKW49_02310).
- Octanoic acid => [Lipoyl-carrier protein E2]-N6-octanoyl-L-lysine. ATP + Octanoic acid + Lipoyl-carrier protein E2 <=> [Lipoyl-carrier protein E2]-N6-octanoyl-L-lysine + AMP + Diphosphate (R12429, EC 6.3.1.20). Catalysed by lipoate---protein ligase: QKW49_09265.
- 7,8-Dihydrobiopterin => Tetrahydrobiopterin. Tetrahydrobiopterin + NADP+ <=> 7,8-Dihydrobiopterin + NADPH + H+ (R11765, EC 1.5.1.3). Catalysed by dihydrofolate reductase: QKW49_08400.
- THF-polyglutamate <=> THF-polyglutamate. ATP + THF-polyglutamate(n) + L-Glutamate <=> ADP + Orthophosphate + THF-polyglutamate(n+1) (R04241, EC 6.3.2.17). Catalysed by dihydrofolate synthase / folylpolyglutamate synthase: QKW49_06950.

## Modules complete in this genome
- Tetrahydrofolate biosynthesis, GTP => THF (M00126)
- C1-unit interconversion, prokaryotes (M00140)
- NAD biosynthesis, aspartate => quinolinate => NAD (M00115)
- Coenzyme A biosynthesis, pantothenate => CoA (M00120)
- Cobalamin biosynthesis, cobyrinate a,c-diamide => cobalamin (M00122)
- Lipoic acid biosynthesis, plants and bacteria, octanoyl-ACP => dihydrolipoyl-E2/H (M00881)
- Pyridoxal phosphate biosynthesis, R5P + glyceraldehyde-3P + glutamine => pyridoxal-P (M00916)
